Organism: Homo sapiens
Category: Metabolic

Description:
A triglyceride (TG, triacylglycerol, TAG, or triacylglyceride) is an ester derived from glycerol and three fatty acids. Triglycerides are the main constituents of body fat in humans and other animals, as well as vegetable fat. They are also present in the blood to enable the bidirectional transference of adipose fat and blood glucose from the liver, and are a major component of human skin oils. (Wikipedia) De novo biosynthesis of triglycerides is also known as the phosphatidic acid pathway, and it is mainly associated with the liver and adipose tissue. All membrane-localized enzymes are coloured dark green in the image. First, dihydroxyacetone phosphate (or glycerone phosphate) from glycolysis is used by the cytosolic enzyme glycerol-3-phosphate dehydrogenase [NAD(+)] to synthesize sn-glycerol 3-phosphate. Second, the mitochondrial outer membrane enzyme glycerol-3-phosphate acyltransferase esterifies an acyl-group to the sn-1 position of sn-glycerol 3-phosphate to form 1-acyl-sn-glycerol 3-phosphate (lysophosphatidic acid or LPA). The next three steps are localized to the endoplasmic reticulum membrane. The enzyme 1-acyl-sn-glycerol-3-phosphate acyltransferase converts LPA into phosphatidic acid (1,2-diacyl-sn-glycerol 3-phosphate) by esterifying an acyl-group to the sn-2 position of the glycerol backbone. Next, magnesium-dependent phosphatidate phosphatase catalyzes the conversion of phosphatidic acid into diacylglycerol. Last, the enzyme diacylglycerol O-acyltransferase synthesizes triacylglycerol from diacylglycerol and a fatty acyl-CoA.

Proteins:
Glycerol-3-phosphate acyltransferase 1, mitochondrial (GPAM, Q9HCL2); Glycerol-3-phosphate dehydrogenase [NAD(+)], cytoplasmic (GPD1, P21695); 1-acyl-sn-glycerol-3-phosphate acyltransferase alpha (AGPAT1, Q99943); Diacylglycerol O-acyltransferase 1 (DGAT1, O75907); Phosphatidate phosphatase LPIN1 (LPIN1, Q14693)

Metabolites:
Anteisoheptadecanoyl-CoA; Coenzyme A; DG(i-24:0/a-17:0/0:0); Dihydroxyacetone phosphate; Glycerol 3-phosphate; Heptadecanoyl-CoA; Hydrogen Ion; Isotetracosanoyl-CoA; LPA(i-24:0/0:0); NAD; NADH; PA(i-24:0/a-17:0); Phosphate; TG(i-24:0/a-17:0/17:0); Water

Reactions and transport:
1. NADH + Dihydroxyacetone phosphate + Hydrogen Ion => NAD + Glycerol 3-phosphate; enzyme: Glycerol-3-phosphate dehydrogenase [NAD(+)], cytoplasmic (GPD1)
2. Isotetracosanoyl-CoA + Glycerol 3-phosphate => Coenzyme A + LPA(i-24:0/0:0); enzyme: Glycerol-3-phosphate acyltransferase 1, mitochondrial (GPAM)
3. Anteisoheptadecanoyl-CoA + LPA(i-24:0/0:0) => Coenzyme A + PA(i-24:0/a-17:0); enzyme: 1-acyl-sn-glycerol-3-phosphate acyltransferase alpha (AGPAT1)
4. Water + PA(i-24:0/a-17:0) => DG(i-24:0/a-17:0/0:0) + Phosphate; enzyme: Phosphatidate phosphatase LPIN1 (LPIN1)
5. Heptadecanoyl-CoA + DG(i-24:0/a-17:0/0:0) => Coenzyme A + TG(i-24:0/a-17:0/17:0); enzyme: Diacylglycerol O-acyltransferase 1 (DGAT1)

Linked pathways:
Glycolysis via Dihydroxyacetone phosphate

References:
PMID 18238778, PMID 21873652, PMID 16214399, PMID 8944226, PMID 24549054, PMID 7772607, PMID 14702039, PMID 17974005

Pathway: De Novo Triacylglycerol Biosynthesis TG(i-24:0/a-17:0/17:0) (SMP0042891, PW043795)